N-glycan biosynthesis in Saccharomyces cerevisiae S288C
Subsystem of The Consensus Genome-Scale Metabolic Model of Yeast (hongzhonglu/digital_cell_course), a genome-scale metabolic model of Saccharomyces cerevisiae S288C. It holds 8 reactions and 18 genes.

reaction | equation | compartment | EC | gene rule | PMID
alpha 1,2-mannosyltransferase | beta-D-mannosyldiacetylchitobiosyldiphosphodolichol + GDP-alpha-D-mannose + H+ → alpha-D-mannosyl-beta-D-mannosyldiacetylchitobiosyldiphosphodolichol + GDP | Golgi | 2.4.1.- | KTR4 [YBR199W] or KTR3 [YBR205W] or KRE2 [YDR483W] or YUR1 [YJL139C] or KTR2 [YKR061W] or KTR5 [YNL029C] or KTR1 [YOR099W] or KTR6 [YPL053C] | 14752117, 21623372, 8631921, 9020857
dolichol kinase | CTP + dolichol + H+ → CDP + dolichyl phosphate | cytoplasm | 2.7.1.108 | SEC59 [YMR013C] | -
dolichyl-phosphate D-mannosyltransferase | dolichyl phosphate [cytoplasm] + GDP-alpha-D-mannose [cytoplasm] → dolichyl D-mannosyl phosphate [endoplasmic reticulum] + GDP [cytoplasm] + H+ [cytoplasm] | several | 2.4.1.83 | DPM1 [YPR183W] | -
dolichyl-phosphate-mannose--protein mannosyltransferase | dolichyl D-mannosyl phosphate → dolichyl phosphate + mannan | endoplasmic reticulum | 2.4.1.109 | (PMT2 [YAL023C] and PMT1 [YDL095W]) or PMT5 [YDL093W] or PMT4 [YJR143C] or PMT3 [YOR321W] | -
Dolichyl-diphosphate phosphohydrolase | H+ + H2O + Dolichyl diphosphate ⇌ dolichyl phosphate + phosphate | endoplasmic reticulum | 3.6.1.43 | CAX4 [YGR036C] | -
Alpha-1,2-mannosyltransferase ALG9 (EC 2.4.1.259) (EC 2.4.1.261) (Asparagine-linked glycosylation protein 9) (Dol-P-Man:Man(6)GlcNAc(2)-PP-Dol alpha-1,2-mannosyltransferase) (Dol-P-Man:Man(8)GlcNAc(2)-PP-Dol alpha-1,2-mannosyltransferase) | dolichyl D-mannosyl phosphate + G10595 ⇌ dolichyl phosphate + G10596 | endoplasmic reticulum | 2.4.1.259, 2.4.1.261 | ALG9 [YNL219C] | -
Alpha-1,2-mannosyltransferase ALG9 (EC 2.4.1.259) (EC 2.4.1.261) (Asparagine-linked glycosylation protein 9) (Dol-P-Man:Man(6)GlcNAc(2)-PP-Dol alpha-1,2-mannosyltransferase) (Dol-P-Man:Man(8)GlcNAc(2)-PP-Dol alpha-1,2-mannosyltransferase) | dolichyl D-mannosyl phosphate + G10597 ⇌ dolichyl phosphate + G00007 | endoplasmic reticulum | 2.4.1.259, 2.4.1.261 | ALG9 [YNL219C] | -
Mannosyl-oligosaccharide glucosidase (EC 3.2.1.106) (Processing A-glucosidase I) (Glucosidase I) | H2O + G00009 ⇌ G00171 + D-glucose | endoplasmic reticulum | 3.2.1.106 | CWH41 [YGL027C] | -